biotin-carboxyl carrier protein assembly in Thomasclavelia ramosa DSM 1402
Subsystem of Generated by homology with MetaCyc database (JunGeng/Microbiota-D3), a genome-scale metabolic model of Thomasclavelia ramosa DSM 1402. It holds 3 reactions and 4 genes.

1. biotin--[acetyl-CoA carboxylase] synthetase;biotin-[acetyl-CoA-carboxylase] ligase, EC 6.3.4.15
   ATP + 3-methylcrotonoyl-CoA-carboxylase-lysine + biotin -> AMP + BCCP-biotin-L-lysine + diphosphate + H+  (system)
   Genes: I6I62_RS14640 [WP_003539394.1]

2. acetyl-CoA carboxyltransferase;acetyl-CoA carboxylase;acetyl-CoA carboxytransferase;acetyl/propionyl-coa carboxylase alpha chain;Biotin carboxylase;acetyl CoA carboxytransferase, EC 2.1.3.15
   acetyl-CoA + a [BCCP dimer]-N6-carboxybiotinyl-L-lysine -> malonyl-CoA + a [BCCP dimer]-N6-biotinyl-L-lysine  (system)
   Genes: I6I62_RS11255 [WP_003538991.1] or accD [WP_003538994.1]

3. biotin carboxylase;Biotin carboxylase, EC 6.3.4.14
   ATP + hydrogencarbonate + a [BCCP dimer]-N6-biotinyl-L-lysine -> ADP + H+ + phosphate + a [BCCP dimer]-N6-carboxybiotinyl-L-lysine  (system)
   Genes: I6I62_RS11265 [WP_003538995.1]
   Rhea 13502; KEGG R04385

Genes: I6I62_RS11255, accD, I6I62_RS11265, I6I62_RS14640